A KEGG organism pathway
Organism: Bacillus thuringiensis HD1011 (Prokaryotes > Bacteria > Bacilli > Bacillus)
Genes are placed on KEGG's reference pathway by orthology. The organism may not use every step.

[Reaction sequence 1]
1. Pyruvate => (S)-2-Acetolactate. (S)-2-Acetolactate + CO2 <=> 2 Pyruvate (R00226, EC 2.2.1.6). Catalysed by acetolactate synthase I/II/III large subunit: alsS (BF38_2118), ilvB (BF38_2617), ilvB (BF38_3009); acetolactate synthase I/III small subunit: ilvN (BF38_2618), BF38_3010.
2. (S)-2-Acetolactate <=> 3-Hydroxy-3-methyl-2-oxobutanoic acid (R05071, EC 1.1.1.86). Catalysed by ketol-acid reductoisomerase: ilvC (BF38_2619), ilvC (BF38_3011).
3. 3-Hydroxy-3-methyl-2-oxobutanoic acid => (R)-2,3-Dihydroxy-3-methylbutanoate. (R)-2,3-Dihydroxy-3-methylbutanoate + NADP+ <=> 3-Hydroxy-3-methyl-2-oxobutanoic acid + NADPH + H+ (R04440, EC 1.1.1.86). Catalysed by ketol-acid reductoisomerase: ilvC.
  Alternative to steps 2-3: (S)-2-Acetolactate => (R)-2,3-Dihydroxy-3-methylbutanoate. (R)-2,3-Dihydroxy-3-methylbutanoate + NADP+ <=> (S)-2-Acetolactate + NADPH + H+ (R04439, EC 1.1.1.86). Catalysed by ketol-acid reductoisomerase: ilvC.
4. (R)-2,3-Dihydroxy-3-methylbutanoate => 3-Methyl-2-oxobutanoic acid. (R)-2,3-Dihydroxy-3-methylbutanoate <=> 3-Methyl-2-oxobutanoic acid + H2O (R04441, EC 4.2.1.9). Catalysed by dihydroxy-acid dehydratase: ilvD (BF38_3012).
5. 3-Methyl-2-oxobutanoic acid <=> L-Valine. L-Valine + 2-Oxoglutarate <=> 3-Methyl-2-oxobutanoic acid + L-Glutamate (R01214, EC 2.6.1.42). Catalysed by branched-chain amino acid aminotransferase: ilvE (BF38_2616), ilvE (BF38_3008).
6. New starting compound: 2-Oxobutanoate => (S)-2-Aceto-2-hydroxybutanoate. Pyruvate + 2-Oxobutanoate <=> (S)-2-Aceto-2-hydroxybutanoate + CO2 (R08648, EC 2.2.1.6). Catalysed by acetolactate synthase I/II/III large subunit: alsS, ilvB; acetolactate synthase I/III small subunit: ilvN, BF38_3010.
7. (S)-2-Aceto-2-hydroxybutanoate <=> (R)-3-Hydroxy-3-methyl-2-oxopentanoate (R05069, EC 1.1.1.86). Catalysed by ketol-acid reductoisomerase: ilvC.
8. (R)-3-Hydroxy-3-methyl-2-oxopentanoate => (R)-2,3-Dihydroxy-3-methylpentanoate. (R)-2,3-Dihydroxy-3-methylpentanoate + NADP+ <=> (R)-3-Hydroxy-3-methyl-2-oxopentanoate + NADPH + H+ (R05068, EC 1.1.1.86). Catalysed by ketol-acid reductoisomerase: ilvC.
9. (R)-2,3-Dihydroxy-3-methylpentanoate => (S)-3-Methyl-2-oxopentanoic acid. (R)-2,3-Dihydroxy-3-methylpentanoate <=> (S)-3-Methyl-2-oxopentanoic acid + H2O (R05070, EC 4.2.1.9). Catalysed by dihydroxy-acid dehydratase: ilvD.
10. (S)-3-Methyl-2-oxopentanoic acid <=> L-Isoleucine. L-Isoleucine + 2-Oxoglutarate <=> (S)-3-Methyl-2-oxopentanoic acid + L-Glutamate (R02199, EC 2.6.1.42). Catalysed by branched-chain amino acid aminotransferase: ilvE.

[Reaction sequence 2]
1. L-Aspartate => 4-Phospho-L-aspartate. ATP + L-Aspartate <=> ADP + 4-Phospho-L-aspartate (R00480, EC 2.7.2.4). Catalysed by aspartate kinase: BF38_2977, BF38_4969.
2. 4-Phospho-L-aspartate => L-Aspartate 4-semialdehyde. L-Aspartate 4-semialdehyde + Orthophosphate + NADP+ <=> 4-Phospho-L-aspartate + NADPH + H+ (R02291, EC 1.2.1.11). Catalysed by aspartate-semialdehyde dehydrogenase: asd (BF38_3613), asd (BF38_4970).
3. L-Aspartate 4-semialdehyde => (2S,4S)-4-Hydroxy-2,3,4,5-tetrahydrodipicolinate. L-Aspartate 4-semialdehyde + Pyruvate <=> (2S,4S)-4-Hydroxy-2,3,4,5-tetrahydrodipicolinate + H2O (R10147, EC 4.3.3.7). Catalysed by 4-hydroxy-tetrahydrodipicolinate synthase: dapA (BF38_4000), dapA (BF38_4968).
4. (2S,4S)-4-Hydroxy-2,3,4,5-tetrahydrodipicolinate => 2,3,4,5-Tetrahydrodipicolinate. 2,3,4,5-Tetrahydrodipicolinate + NAD+ + H2O <=> (2S,4S)-4-Hydroxy-2,3,4,5-tetrahydrodipicolinate + NADH + H+ (R04198, EC 1.17.1.8). Catalysed by 4-hydroxy-tetrahydrodipicolinate reductase: dapB (BF38_2751). Alternatively: 2,3,4,5-Tetrahydrodipicolinate + NADP+ + H2O <=> (2S,4S)-4-Hydroxy-2,3,4,5-tetrahydrodipicolinate + NADPH + H+ (R04199, EC 1.17.1.8). Catalysed by 4-hydroxy-tetrahydrodipicolinate reductase: dapB.
5. 2,3,4,5-Tetrahydrodipicolinate => N-Acetyl-L-2-amino-6-oxopimelate. 2,3,4,5-Tetrahydrodipicolinate + Acetyl-CoA + H2O <=> N-Acetyl-L-2-amino-6-oxopimelate + CoA (R04364, EC 2.3.1.89). Catalysed by tetrahydrodipicolinate N-acetyltransferase: dapD (BF38_5152).
6. N-Acetyl-L-2-amino-6-oxopimelate => N6-Acetyl-LL-2,6-diaminoheptanedioate. N6-Acetyl-LL-2,6-diaminoheptanedioate + 2-Oxoglutarate <=> N-Acetyl-L-2-amino-6-oxopimelate + L-Glutamate (R04467, EC 2.6.1.-). Catalysed by aminotransferase: BF38_5180.
7. N6-Acetyl-LL-2,6-diaminoheptanedioate => LL-2,6-Diaminoheptanedioate. N6-Acetyl-LL-2,6-diaminoheptanedioate + H2O <=> Acetate + LL-2,6-Diaminoheptanedioate (R02733, EC 3.5.1.47). Catalysed by N-acetyldiaminopimelate deacetylase: BF38_5151.
8. LL-2,6-Diaminoheptanedioate <=> meso-2,6-Diaminoheptanedioate (R02735, EC 5.1.1.7). Catalysed by diaminopimelate epimerase: dapF (BF38_696).
9. meso-2,6-Diaminoheptanedioate => L-Lysine. meso-2,6-Diaminoheptanedioate <=> L-Lysine + CO2 (R00451, EC 4.1.1.20). Catalysed by diaminopimelate decarboxylase: lysA (BF38_2639).

[Reaction sequence 3 (genes listed for only part of it)]
1. L-Aspartate => 4-Phospho-L-aspartate. Reaction R00480 (BF38_2977, BF38_4969), as in step 1 of reaction sequence 2.
2. 4-Phospho-L-aspartate => L-Aspartate 4-semialdehyde. Reaction R02291 (asd), as in step 2 of reaction sequence 2.
3. L-Aspartate 4-semialdehyde => L-Homoserine. L-Homoserine + NAD+ <=> L-Aspartate 4-semialdehyde + NADH + H+ (R01773, EC 1.1.1.3). Catalysed by homoserine dehydrogenase: BF38_1127, BF38_3182, BF38_3790. Alternatively: L-Homoserine + NADP+ <=> L-Aspartate 4-semialdehyde + NADPH + H+ (R01775, EC 1.1.1.3). Catalysed by homoserine dehydrogenase: BF38_1127, BF38_3182, BF38_3790.
4. L-Homoserine => O-Succinyl-L-homoserine. Succinyl-CoA + L-Homoserine <=> CoA + O-Succinyl-L-homoserine (R01777, EC 2.3.1.46). Catalysed by homoserine O-acetyltransferase/O-succinyltransferase: BF38_493; homoserine O-succinyltransferase/O-acetyltransferase: metA (BF38_1128).
5. O-Succinyl-L-homoserine => L-Cystathionine. O-Succinyl-L-homoserine + L-Cysteine <=> L-Cystathionine + Succinate (R03260, EC 2.5.1.48). Catalysed by cystathionine gamma-synthase: metB (BF38_13).
6. From the product of step 3: L-Homoserine => O-Phospho-L-homoserine. ATP + L-Homoserine <=> ADP + O-Phospho-L-homoserine (R01771, EC 2.7.1.39). Catalysed by homoserine kinase: thrB (BF38_3184).
7. O-Phospho-L-homoserine => L-Cystathionine. Reaction R13363. No gene is listed for this step.
8. L-Cystathionine => L-Homocysteine. L-Cystathionine + H2O <=> L-Homocysteine + Ammonia + Pyruvate (R01286, EC 4.4.1.13). Catalysed by cysteine-S-conjugate beta-lyase: metC (BF38_14); cysteine-S-conjugate beta-lyase: patB (BF38_665).
9. L-Homocysteine => L-Methionine. 5-Methyltetrahydrofolate + L-Homocysteine <=> Tetrahydrofolate + L-Methionine (R00946, EC 2.1.1.13). Catalysed by 5-methyltetrahydrofolate--homocysteine methyltransferase: metH (BF38_11); methionine synthase / methylenetetrahydrofolate reductase (NADH): BF38_12. Alternatively: 5-Methyltetrahydropteroyltri-L-glutamate + L-Homocysteine <=> Tetrahydropteroyltri-L-glutamate + L-Methionine (R04405, EC 2.1.1.14). Catalysed by 5-methyltetrahydropteroyltriglutamate--homocysteine methyltransferase: metE (BF38_5174).

[Reaction sequence 4]
1. 5-Phospho-alpha-D-ribose 1-diphosphate => 1-(5-Phospho-D-ribosyl)-ATP. 1-(5-Phospho-D-ribosyl)-ATP + Diphosphate <=> ATP + 5-Phospho-alpha-D-ribose 1-diphosphate (R01071, EC 2.4.2.17). Catalysed by ATP phosphoribosyltransferase: hisG (BF38_2625); ATP phosphoribosyltransferase regulatory subunit: hisZ (BF38_2624).
2. 1-(5-Phospho-D-ribosyl)-ATP => Phosphoribosyl-AMP. 1-(5-Phospho-D-ribosyl)-ATP + H2O <=> Phosphoribosyl-AMP + Diphosphate (R04035, EC 3.6.1.31). Catalysed by phosphoribosyl-ATP pyrophosphohydrolase: hisE (BF38_2632).
3. Phosphoribosyl-AMP => 5-(5-Phospho-D-ribosylaminoformimino)-1-(5-phosphoribosyl)-imidazole-4-carboxamide. Phosphoribosyl-AMP + H2O <=> 5-(5-Phospho-D-ribosylaminoformimino)-1-(5-phosphoribosyl)-imidazole-4-carboxamide (R04037, EC 3.5.4.19). Catalysed by phosphoribosyl-AMP cyclohydrolase: BF38_2631.
4. 5-(5-Phospho-D-ribosylaminoformimino)-1-(5-phosphoribosyl)-imidazole-4-carboxamide <=> N-(5'-Phospho-D-1'-ribulosylformimino)-5-amino-1-(5''-phospho-D-ribosyl)-4-imidazolecarboxamide (R04640, EC 5.3.1.16). Catalysed by phosphoribosylformimino-5-aminoimidazole carboxamide ribotide isomerase: hisA (BF38_2629).
5. N-(5'-Phospho-D-1'-ribulosylformimino)-5-amino-1-(5''-phospho-D-ribosyl)-4-imidazolecarboxamide => D-erythro-1-(Imidazol-4-yl)glycerol 3-phosphate. N-(5'-Phospho-D-1'-ribulosylformimino)-5-amino-1-(5''-phospho-D-ribosyl)-4-imidazolecarboxamide + L-Glutamine <=> D-erythro-1-(Imidazol-4-yl)glycerol 3-phosphate + 1-(5'-Phosphoribosyl)-5-amino-4-imidazolecarboxamide + L-Glutamate (R04558, EC 4.3.2.10). Catalysed by imidazole glycerol-phosphate synthase subunit HisF: hisF (BF38_2630); imidazole glycerol-phosphate synthase subunit HisH: hisH (BF38_2628).
6. D-erythro-1-(Imidazol-4-yl)glycerol 3-phosphate => 3-(Imidazol-4-yl)-2-oxopropyl phosphate. D-erythro-1-(Imidazol-4-yl)glycerol 3-phosphate <=> 3-(Imidazol-4-yl)-2-oxopropyl phosphate + H2O (R03457, EC 4.2.1.19). Catalysed by imidazoleglycerol-phosphate dehydratase: BF38_2627.
7. 3-(Imidazol-4-yl)-2-oxopropyl phosphate => L-Histidinol phosphate. L-Histidinol phosphate + 2-Oxoglutarate <=> 3-(Imidazol-4-yl)-2-oxopropyl phosphate + L-Glutamate (R03243, EC 2.6.1.9). Catalysed by histidinol-phosphate aminotransferase: hisC (BF38_2737), hisC (BF38_4110).
8. L-Histidinol phosphate => L-Histidinol. L-Histidinol phosphate + H2O <=> L-Histidinol + Orthophosphate (R03013, EC 3.1.3.15). Catalysed by histidinol-phosphatase (PHP family): BF38_2633.
9. L-Histidinol => L-Histidinal. L-Histidinol + NAD+ <=> L-Histidinal + NADH + H+ (R03012, EC 1.1.1.23). Catalysed by histidinol dehydrogenase: hisD (BF38_2626).
10. L-Histidinal => L-Histidine. L-Histidinal + H2O + NAD+ <=> L-Histidine + NADH + H+ (R01163, EC 1.1.1.23). Catalysed by histidinol dehydrogenase: hisD.

[Reaction sequence 5]
1. Phosphoenolpyruvate + D-Erythrose 4-phosphate => 2-Dehydro-3-deoxy-D-arabino-heptonate 7-phosphate. Phosphoenolpyruvate + D-Erythrose 4-phosphate + H2O <=> 2-Dehydro-3-deoxy-D-arabino-heptonate 7-phosphate + Orthophosphate (R01826, EC 2.5.1.54). Catalysed by 3-deoxy-7-phosphoheptulonate synthase / chorismate mutase: aroA (BF38_4112), aroA (BF38_5599).
2. 2-Dehydro-3-deoxy-D-arabino-heptonate 7-phosphate => 3-Dehydroquinate. 2-Dehydro-3-deoxy-D-arabino-heptonate 7-phosphate <=> 3-Dehydroquinate + Orthophosphate (R03083, EC 4.2.3.4). Catalysed by 3-dehydroquinate synthase: aroB (BF38_2736).
3. 3-Dehydroquinate => 3-Dehydroshikimate. 3-Dehydroquinate <=> 3-Dehydroshikimate + H2O (R03084, EC 4.2.1.10). Catalysed by 3-dehydroquinate dehydratase II: aroQ (BF38_5368).
4. 3-Dehydroshikimate => Shikimate. Shikimate + NADP+ <=> 3-Dehydroshikimate + NADPH + H+ (R02413, EC 1.1.1.25). Catalysed by shikimate dehydrogenase: aroE (BF38_90).
5. Shikimate => Shikimate 3-phosphate. ATP + Shikimate <=> ADP + Shikimate 3-phosphate (R02412, EC 2.7.1.71). Catalysed by shikimate kinase: BF38_5401.
6. Shikimate 3-phosphate => 5-O-(1-Carboxyvinyl)-3-phosphoshikimate. Phosphoenolpyruvate + Shikimate 3-phosphate <=> Orthophosphate + 5-O-(1-Carboxyvinyl)-3-phosphoshikimate (R03460, EC 2.5.1.19). Catalysed by 3-phosphoshikimate 1-carboxyvinyltransferase: aroA (BF38_4108).
7. 5-O-(1-Carboxyvinyl)-3-phosphoshikimate => Chorismate. 5-O-(1-Carboxyvinyl)-3-phosphoshikimate <=> Chorismate + Orthophosphate (R01714, EC 4.2.3.5). Catalysed by chorismate synthase: aroC (BF38_2735), aroC (BF38_4111).

[Reaction sequence 6]
1. Glycerone phosphate <=> D-Glyceraldehyde 3-phosphate. D-Glyceraldehyde 3-phosphate <=> Glycerone phosphate (R01015, EC 5.3.1.1). Catalysed by triosephosphate isomerase (TIM): tpiA (BF38_865).
2. D-Glyceraldehyde 3-phosphate <=> 3-Phospho-D-glyceroyl phosphate. D-Glyceraldehyde 3-phosphate + Orthophosphate + NAD+ <=> 3-Phospho-D-glyceroyl phosphate + NADH + H+ (R01061, EC 1.2.1.12, 1.2.1.59). Catalysed by glyceraldehyde 3-phosphate dehydrogenase (phosphorylating): gap (BF38_867); glyceraldehyde-3-phosphate dehydrogenase (NAD(P)+) (phosphorylating): gap (BF38_338). Alternatively: D-Glyceraldehyde 3-phosphate + Orthophosphate + NADP+ <=> 3-Phospho-D-glyceroyl phosphate + NADPH + H+ (R01063, EC 1.2.1.59). Catalysed by glyceraldehyde-3-phosphate dehydrogenase (NAD(P)+) (phosphorylating): gap.
3. 3-Phospho-D-glyceroyl phosphate <=> 3-Phospho-D-glycerate. ATP + 3-Phospho-D-glycerate <=> ADP + 3-Phospho-D-glyceroyl phosphate (R01512, EC 2.7.2.3). Catalysed by phosphoglycerate kinase: pgk (BF38_866).
4. 3-Phospho-D-glycerate <=> 2-Phospho-D-glycerate. 2-Phospho-D-glycerate <=> 3-Phospho-D-glycerate (R01518, EC 5.4.2.11, 5.4.2.12). Catalysed by 2,3-bisphosphoglycerate-dependent phosphoglycerate mutase: BF38_2918, BF38_3287, BF38_3680, BF38_4917, BF38_725; 2,3-bisphosphoglycerate-independent phosphoglycerate mutase: gpmI (BF38_864).
5. 2-Phospho-D-glycerate <=> Phosphoenolpyruvate. 2-Phospho-D-glycerate <=> Phosphoenolpyruvate + H2O (R00658, EC 4.2.1.11). Catalysed by enolase 1/2/3: eno (BF38_863).
6. Phosphoenolpyruvate => Pyruvate. ATP + Pyruvate <=> ADP + Phosphoenolpyruvate (R00200, EC 2.7.1.40). Catalysed by pyruvate kinase: pyk (BF38_354), pyk (BF38_4498).

[Reaction sequence 7]
1. Chorismate => Anthranilate. Chorismate + Ammonia <=> Anthranilate + Pyruvate + H2O (R00985, EC 4.1.3.27). Catalysed by anthranilate synthase component I: trpE (BF38_2464); anthranilate synthase component II: BF38_2465. Alternatively: Chorismate + L-Glutamine <=> Anthranilate + Pyruvate + L-Glutamate (R00986, EC 4.1.3.27). Catalysed by anthranilate synthase component I: trpE; anthranilate synthase component II: BF38_2465.
2. Anthranilate => N-(5-Phospho-D-ribosyl)anthranilate. N-(5-Phospho-D-ribosyl)anthranilate + Diphosphate <=> Anthranilate + 5-Phospho-alpha-D-ribose 1-diphosphate (R01073, EC 2.4.2.18). Catalysed by anthranilate phosphoribosyltransferase: trpD (BF38_2466).
3. N-(5-Phospho-D-ribosyl)anthranilate <=> 1-(2-Carboxyphenylamino)-1-deoxy-D-ribulose 5-phosphate (R03509, EC 5.3.1.24). Catalysed by phosphoribosylanthranilate isomerase: trpF (BF38_2468).
4. 1-(2-Carboxyphenylamino)-1-deoxy-D-ribulose 5-phosphate => Indoleglycerol phosphate. 1-(2-Carboxyphenylamino)-1-deoxy-D-ribulose 5-phosphate <=> Indoleglycerol phosphate + CO2 + H2O (R03508, EC 4.1.1.48). Catalysed by indole-3-glycerol phosphate synthase: BF38_2467.
5. Indoleglycerol phosphate => L-Tryptophan. L-Serine + Indoleglycerol phosphate <=> L-Tryptophan + D-Glyceraldehyde 3-phosphate + H2O (R02722, EC 4.2.1.20). Catalysed by tryptophan synthase alpha chain: trpA (BF38_2470); tryptophan synthase beta chain: trpB (BF38_2469).

[Reaction sequence 8]
1. L-Glutamate => N-Acetyl-L-glutamate. Acetyl-CoA + L-Glutamate <=> CoA + N-Acetyl-L-glutamate (R00259, EC 2.3.1.1). Catalysed by amino-acid N-acetyltransferase: BF38_2086; glutamate N-acetyltransferase / amino-acid N-acetyltransferase: argJ (BF38_5304).
2. N-Acetyl-L-glutamate => N-Acetyl-L-glutamate 5-phosphate. ATP + N-Acetyl-L-glutamate <=> ADP + N-Acetyl-L-glutamate 5-phosphate (R02649, EC 2.7.2.8). Catalysed by acetylglutamate kinase: argB (BF38_5303).
3. N-Acetyl-L-glutamate 5-phosphate => N-Acetyl-L-glutamate 5-semialdehyde. N-Acetyl-L-glutamate 5-semialdehyde + Orthophosphate + NADP+ <=> N-Acetyl-L-glutamate 5-phosphate + NADPH + H+ (R03443, EC 1.2.1.38). Catalysed by N-acetyl-gamma-glutamyl-phosphate reductase: argC (BF38_5305).
4. N-Acetyl-L-glutamate 5-semialdehyde => N-Acetylornithine. N-Acetylornithine + 2-Oxoglutarate <=> N-Acetyl-L-glutamate 5-semialdehyde + L-Glutamate (R02283, EC 2.6.1.11). Catalysed by acetylornithine/N-succinyldiaminopimelate aminotransferase: BF38_4180, argD (BF38_5302).
5. N-Acetylornithine => L-Ornithine. N-Acetylornithine + H2O <=> Acetate + L-Ornithine (R00669, EC 3.5.1.16). Catalysed by acetylornithine deacetylase: BF38_3498. Alternatively: N-Acetylornithine + L-Glutamate <=> L-Ornithine + N-Acetyl-L-glutamate (R02282, EC 2.3.1.35). Catalysed by glutamate N-acetyltransferase / amino-acid N-acetyltransferase: argJ.

[Reaction sequence 9]
1. L-Methionine => S-Adenosyl-L-methionine. Orthophosphate + Diphosphate + S-Adenosyl-L-methionine <=> ATP + L-Methionine + H2O (R00177, EC 2.5.1.6). Catalysed by S-adenosylmethionine synthetase: metK (BF38_526).
2. S-Adenosyl-L-methionine <=> S-Adenosyl-L-homocysteine (R10404, EC 2.1.1.-). Catalysed by putative AdoMet-dependent methyltransferase: BF38_129.
3. S-Adenosyl-L-homocysteine => S-Ribosyl-L-homocysteine. S-Adenosyl-L-homocysteine + H2O <=> S-Ribosyl-L-homocysteine + Adenine (R00194, EC 3.2.2.9). Catalysed by adenosylhomocysteine nucleosidase: mtnN (BF38_128), mtnN (BF38_3746), mtnN (BF38_4031).
4. S-Ribosyl-L-homocysteine => L-Homocysteine. S-Ribosyl-L-homocysteine <=> (S)-4,5-Dihydroxypentane-2,3-dione + L-Homocysteine (R01291, EC 4.4.1.21). Catalysed by S-ribosylhomocysteine lyase: luxS (BF38_552).
5. L-Homocysteine => L-Cystathionine. O-Acetyl-L-serine + L-Homocysteine <=> L-Cystathionine + Acetate (R10305, EC 2.5.1.134). Catalysed by cystathionine beta-synthase (O-acetyl-L-serine): mccA (BF38_127).
6. L-Cystathionine => L-Cysteine. L-Cystathionine + H2O <=> L-Cysteine + Ammonia + 2-Oxobutanoate (R01001, EC 4.4.1.1). Catalysed by cystathionine gamma-lyase / homocysteine desulfhydrase: mccB (BF38_126).

[Reaction sequence 10]
1. D-Fructose 6-phosphate + D-Glyceraldehyde 3-phosphate <=> D-Erythrose 4-phosphate + D-Xylulose 5-phosphate (R01067, EC 2.2.1.1). Catalysed by transketolase: tkt (BF38_4545), tkt (BF38_4857).
2. D-Erythrose 4-phosphate + D-Fructose 6-phosphate <=> Sedoheptulose 7-phosphate + D-Glyceraldehyde 3-phosphate. Sedoheptulose 7-phosphate + D-Glyceraldehyde 3-phosphate <=> D-Erythrose 4-phosphate + D-Fructose 6-phosphate (R08575, EC 2.2.1.2). Catalysed by transaldolase: fsa (BF38_1917), fsa (BF38_4543).
3. Sedoheptulose 7-phosphate + D-Glyceraldehyde 3-phosphate <=> D-Ribose 5-phosphate + D-Xylulose 5-phosphate (R01641, EC 2.2.1.1). Catalysed by transketolase: tkt.
4. D-Xylulose 5-phosphate <=> D-Ribulose 5-phosphate. D-Ribulose 5-phosphate <=> D-Xylulose 5-phosphate (R01529, EC 5.1.3.1). Catalysed by ribulose-phosphate 3-epimerase: rpe (BF38_5029).
5. D-Ribulose 5-phosphate <=> D-Ribose 5-phosphate. D-Ribose 5-phosphate <=> D-Ribulose 5-phosphate (R01056, EC 5.3.1.6). Catalysed by ribose 5-phosphate isomerase A: rpiA (BF38_3962); ribose 5-phosphate isomerase B: rpiB (BF38_1045).

[Reaction sequence 11]
1. Oxaloacetate + Acetyl-CoA => Citrate. Citrate + CoA <=> Acetyl-CoA + H2O + Oxaloacetate (R00351, EC 2.3.3.1, 2.3.3.5). Catalysed by citrate synthase: citZ (BF38_350), mmgD (BF38_3538).
2. Citrate => Isocitrate. Citrate <=> cis-Aconitate + H2O (R01325, EC 4.2.1.3). Catalysed by aconitate hydratase: acnA (BF38_4792). Then: Isocitrate <=> cis-Aconitate + H2O (R01900, EC 4.2.1.3). Catalysed by aconitate hydratase: acnA. Alternatively: Citrate <=> Isocitrate (R01324, EC 4.2.1.3). Catalysed by aconitate hydratase: acnA.
3. Isocitrate => 2-Oxoglutarate. Isocitrate + NADP+ <=> Oxalosuccinate + NADPH + H+ (R01899, EC 1.1.1.42). Catalysed by isocitrate dehydrogenase: icd (BF38_349). Then: Oxalosuccinate <=> 2-Oxoglutarate + CO2 (R00268, EC 1.1.1.42). Catalysed by isocitrate dehydrogenase: icd. Alternatively: Isocitrate + NADP+ <=> 2-Oxoglutarate + CO2 + NADPH + H+ (R00267, EC 1.1.1.42). Catalysed by isocitrate dehydrogenase: icd.

[Reaction sequence 12]
1. L-Glutamate => L-Glutamyl 5-phosphate. ATP + L-Glutamate <=> ADP + L-Glutamyl 5-phosphate (R00239, EC 2.7.2.11). Catalysed by glutamate 5-kinase: proB (BF38_4145).
2. L-Glutamyl 5-phosphate => L-Glutamate 5-semialdehyde. L-Glutamate 5-semialdehyde + Orthophosphate + NADP+ <=> L-Glutamyl 5-phosphate + NADPH + H+ (R03313, EC 1.2.1.41). Catalysed by glutamate-5-semialdehyde dehydrogenase: proA (BF38_4144).
3. L-Glutamate 5-semialdehyde => (S)-1-Pyrroline-5-carboxylate. L-Glutamate 5-semialdehyde <=> (S)-1-Pyrroline-5-carboxylate + H2O (R03314). Non-enzymatic.
4. (S)-1-Pyrroline-5-carboxylate => L-Proline. L-Proline + NADP+ <=> (S)-1-Pyrroline-5-carboxylate + NADPH + H+ (R01251, EC 1.5.1.2). Catalysed by pyrroline-5-carboxylate reductase: proC (BF38_1447), proC (BF38_4146), proC (BF38_4307), proC (BF38_5309).

[Reaction sequence 13]
1. Carbamoyl phosphate + L-Ornithine => L-Citrulline. Carbamoyl phosphate + L-Ornithine <=> Orthophosphate + L-Citrulline (R01398, EC 2.1.3.3). Catalysed by ornithine carbamoyltransferase: argF (BF38_1659), argF (BF38_5301).
2. L-Citrulline + L-Aspartate => N-(L-Arginino)succinate. ATP + L-Citrulline + L-Aspartate <=> AMP + Diphosphate + N-(L-Arginino)succinate (R01954, EC 6.3.4.5). Catalysed by argininosuccinate synthase: argG (BF38_391).
3. N-(L-Arginino)succinate => L-Arginine + Fumarate. N-(L-Arginino)succinate <=> Fumarate + L-Arginine (R01086, EC 4.3.2.1). Catalysed by argininosuccinate lyase: argH (BF38_390), argH (BF38_4723).

[Reaction sequence 14]
1. L-Serine => O-Acetyl-L-serine. L-Serine + Acetyl-CoA <=> O-Acetyl-L-serine + CoA (R00586, EC 2.3.1.30). Catalysed by serine O-acetyltransferase: cysE (BF38_1327).
2. O-Acetyl-L-serine + Hydrogen sulfide => L-Cysteine. O-Acetyl-L-serine + Hydrogen sulfide <=> L-Cysteine + Acetate (R00897, EC 2.5.1.47). Catalysed by cysteine synthase: cysK (BF38_1290), cysK (BF38_2995).

[Reaction sequence 15 (genes listed for only part of it)]
1. L-Aspartate => 4-Phospho-L-aspartate. Reaction R00480 (BF38_2977, BF38_4969), as in step 1 of reaction sequence 2.
2. 4-Phospho-L-aspartate => L-Aspartate 4-semialdehyde. Reaction R02291 (asd), as in step 2 of reaction sequence 2.
3. L-Aspartate 4-semialdehyde => (2S,4S)-4-Hydroxy-2,3,4,5-tetrahydrodipicolinate. Reaction R10147 (dapA), as in step 3 of reaction sequence 2.
4. (2S,4S)-4-Hydroxy-2,3,4,5-tetrahydrodipicolinate => 2,3,4,5-Tetrahydrodipicolinate. Reaction R04198 (dapB), as in step 4 of reaction sequence 2. Alternatively: Reaction R04199 (dapB), as in step 4 of reaction sequence 2.
5. 2,3,4,5-Tetrahydrodipicolinate => N-Succinyl-2-L-amino-6-oxoheptanedioate. Reaction R04365. No gene is listed for this step.
6. N-Succinyl-2-L-amino-6-oxoheptanedioate => N-Succinyl-LL-2,6-diaminoheptanedioate. N-Succinyl-LL-2,6-diaminoheptanedioate + 2-Oxoglutarate <=> N-Succinyl-2-L-amino-6-oxoheptanedioate + L-Glutamate (R04475, EC 2.6.1.17). Catalysed by acetylornithine/N-succinyldiaminopimelate aminotransferase: BF38_4180, argD.
7. N-Succinyl-LL-2,6-diaminoheptanedioate => LL-2,6-Diaminoheptanedioate. N-Succinyl-LL-2,6-diaminoheptanedioate + H2O <=> Succinate + LL-2,6-Diaminoheptanedioate (R02734, EC 3.5.1.18). Catalysed by succinyl-diaminopimelate desuccinylase: BF38_466.
8. LL-2,6-Diaminoheptanedioate => meso-2,6-Diaminoheptanedioate. Reaction R02735 (dapF), as in step 8 of reaction sequence 2.
9. meso-2,6-Diaminoheptanedioate => L-Lysine. Reaction R00451 (lysA), as in step 9 of reaction sequence 2.

[Reaction sequence 16 (genes listed for only part of it)]
1. Pyruvate => (R)-2-Methylmalate. Reaction R07399. No gene is listed for this step.
2. (R)-2-Methylmalate => 2-Methylmaleate. (R)-2-Methylmalate <=> 2-Methylmaleate + H2O (R03896, EC 4.2.1.35). Catalysed by 3-isopropylmalate/(R)-2-methylmalate dehydratase large subunit: leuC (BF38_2622); 3-isopropylmalate/(R)-2-methylmalate dehydratase small subunit: leuD (BF38_2623).
3. 2-Methylmaleate => D-erythro-3-Methylmalate. 2-Methylmaleate + H2O <=> D-erythro-3-Methylmalate (R03898, EC 4.2.1.35). Catalysed by 3-isopropylmalate/(R)-2-methylmalate dehydratase large subunit: leuC; 3-isopropylmalate/(R)-2-methylmalate dehydratase small subunit: leuD.
4. D-erythro-3-Methylmalate => 2-Oxobutanoate. 2-Oxobutanoate + CO2 + NADH + H+ <=> D-erythro-3-Methylmalate + NAD+ (R00994, EC 1.1.1.85). Catalysed by 3-isopropylmalate dehydrogenase: leuB (BF38_2621).

[Reaction sequence 17 (genes listed for only part of it)]
1. 3-Phospho-D-glycerate <=> 3-Phosphonooxypyruvate. 3-Phospho-D-glycerate + NAD+ <=> 3-Phosphonooxypyruvate + NADH + H+ (R01513, EC 1.1.1.95). Catalysed by D-3-phosphoglycerate dehydrogenase / 2-oxoglutarate reductase: BF38_4445.
2. 3-Phosphonooxypyruvate <=> O-Phospho-L-serine. O-Phospho-L-serine + 2-Oxoglutarate <=> 3-Phosphonooxypyruvate + L-Glutamate (R04173, EC 2.6.1.52). Catalysed by phosphoserine aminotransferase: serC (BF38_4446).
3. O-Phospho-L-serine => L-Serine. Reaction R00582. No gene is listed for this step.

[Reaction sequence 18 (genes listed for only part of it)]
1. D-Ribulose 5-phosphate + Formaldehyde <=> D-arabino-Hex-3-ulose 6-phosphate. Reaction R05338. No gene is listed for this step.
2. D-arabino-Hex-3-ulose 6-phosphate <=> D-Fructose 6-phosphate. Reaction R05339. No gene is listed for this step.
3. D-Fructose 6-phosphate <=> D-Fructose 1,6-bisphosphate. ATP + D-Fructose 6-phosphate <=> ADP + D-Fructose 1,6-bisphosphate (R00756, EC 2.7.1.11). Catalysed by 6-phosphofructokinase 1: pfkA (BF38_355).
4. D-Fructose 1,6-bisphosphate <=> D-Glyceraldehyde 3-phosphate. D-Fructose 1,6-bisphosphate <=> Glycerone phosphate + D-Glyceraldehyde 3-phosphate (R01068, EC 4.1.2.13). Catalysed by fructose-bisphosphate aldolase, class II: fba (BF38_1062), BF38_3702.

[Further reactions]
  N-Acetyl-L-citrulline => L-Citrulline. N-Acetyl-L-citrulline + H2O <=> Acetate + L-Citrulline (R09107, EC 3.5.1.16). Catalysed by acetylornithine deacetylase: BF38_3498.
  2,3,4,5-Tetrahydrodipicolinate => LL-2,6-Diaminoheptanedioate. LL-2,6-Diaminoheptanedioate + 2-Oxoglutarate <=> 2,3,4,5-Tetrahydrodipicolinate + L-Glutamate + H2O (R07613, EC 2.6.1.83). Catalysed by LL-diaminopimelate aminotransferase: BF38_4059.
  L-Threonine => 2-Oxobutanoate. L-Threonine <=> 2-Oxobutanoate + Ammonia (R00996, EC 4.3.1.19). Catalysed by threonine dehydratase: ilvA (BF38_3013), ilvA (BF38_3649).
  L-Arginine => L-Ornithine + Urea. L-Arginine + H2O <=> L-Ornithine + Urea (R00551, EC 3.5.3.1). Catalysed by arginase: rocF (BF38_1404).
  O-Phospho-L-homoserine => L-Threonine. O-Phospho-L-homoserine + H2O <=> L-Threonine + Orthophosphate (R01466, EC 4.2.3.1). Catalysed by threonine synthase: thrC (BF38_3183).
  Chorismate <=> Prephenate (R01715, EC 5.4.99.5). Catalysed by 3-deoxy-7-phosphoheptulonate synthase / chorismate mutase: aroA.
  Prephenate => Phenylpyruvate. Prephenate <=> Phenylpyruvate + H2O + CO2 (R01373, EC 4.2.1.51). Catalysed by prephenate dehydratase: BF38_187.
  Phenylpyruvate => L-Phenylalanine. L-Phenylalanine + 2-Oxoglutarate <=> Phenylpyruvate + L-Glutamate (R00694, EC 2.6.1.1, 2.6.1.9). Catalysed by aspartate aminotransferase: BF38_2764; histidinol-phosphate aminotransferase: hisC.
  Prephenate => 3-(4-Hydroxyphenyl)pyruvate. Prephenate + NAD+ <=> 3-(4-Hydroxyphenyl)pyruvate + CO2 + NADH + H+ (R01728, EC 1.3.1.12). Catalysed by prephenate dehydrogenase: BF38_4109.
  3-(4-Hydroxyphenyl)pyruvate => L-Tyrosine. L-Tyrosine + 2-Oxoglutarate <=> 3-(4-Hydroxyphenyl)pyruvate + L-Glutamate (R00734, EC 2.6.1.1, 2.6.1.9). Catalysed by aspartate aminotransferase: BF38_2764; histidinol-phosphate aminotransferase: hisC.
  L-Arogenate => L-Phenylalanine. L-Arogenate <=> L-Phenylalanine + H2O + CO2 (R00691, EC 4.2.1.51). Catalysed by prephenate dehydratase: BF38_187.
  D-Ribose 5-phosphate => 5-Phospho-alpha-D-ribose 1-diphosphate. ATP + D-Ribose 5-phosphate <=> AMP + 5-Phospho-alpha-D-ribose 1-diphosphate (R01049, EC 2.7.6.1). Catalysed by ribose-phosphate pyrophosphokinase: prs (BF38_1269).
  L-Aspartate 4-semialdehyde => L-2,4-Diaminobutanoate. L-Glutamate + L-Aspartate 4-semialdehyde <=> 2-Oxoglutarate + L-2,4-Diaminobutanoate (R06977, EC 2.6.1.76). Catalysed by diaminobutyrate-2-oxoglutarate transaminase: ectB (BF38_4437), ectB (BF38_5613).
  Pyruvate => Oxaloacetate. ATP + Pyruvate + HCO3- <=> ADP + Orthophosphate + Oxaloacetate (R00344, EC 6.4.1.1). Catalysed by pyruvate carboxylase: pyc (BF38_5117).
  3-Methyl-2-oxobutanoic acid => alpha-Isopropylmalate. alpha-Isopropylmalate + CoA <=> Acetyl-CoA + 3-Methyl-2-oxobutanoic acid + H2O (R01213, EC 2.3.3.13). Catalysed by 2-isopropylmalate synthase: leuA (BF38_2620).
  alpha-Isopropylmalate => (2R,3S)-3-Isopropylmalate. (2R,3S)-3-Isopropylmalate <=> alpha-Isopropylmalate (R10170, EC 4.2.1.33). Catalysed by 3-isopropylmalate/(R)-2-methylmalate dehydratase large subunit: leuC; 3-isopropylmalate/(R)-2-methylmalate dehydratase small subunit: leuD.
  (2R,3S)-3-Isopropylmalate => 4-Methyl-2-oxopentanoate. (2R,3S)-3-Isopropylmalate + NAD+ <=> 4-Methyl-2-oxopentanoate + CO2 + NADH + H+ (R10052, EC 1.1.1.85). Catalysed by 3-isopropylmalate dehydrogenase: leuB.
  L-Aspartate <=> Oxaloacetate. L-Aspartate + 2-Oxoglutarate <=> Oxaloacetate + L-Glutamate (R00355, EC 2.6.1.1). Catalysed by aspartate aminotransferase: BF38_2764.
  L-Aspartate => L-Asparagine. ATP + L-Aspartate + Ammonia <=> AMP + Diphosphate + L-Asparagine (R00483, EC 6.3.1.1). Catalysed by aspartate--ammonia ligase: asnA (BF38_2973).
  L-Aspartate => L-Asparagine. ATP + L-Aspartate + L-Glutamine + H2O <=> AMP + Diphosphate + L-Asparagine + L-Glutamate (R00578, EC 6.3.5.4). Catalysed by asparagine synthase (glutamine-hydrolysing): asnB (BF38_2385), asnB (BF38_2924), asnB (BF38_3453).
  L-Glutamate => L-Glutamine. ATP + L-Glutamate + Ammonia <=> ADP + Orthophosphate + L-Glutamine (R00253, EC 6.3.1.2). Catalysed by glutamine synthetase: glnA (BF38_4875).
  L-Glutamine => L-Glutamate. 2 L-Glutamate + NADP+ <=> L-Glutamine + 2-Oxoglutarate + NADPH + H+ (R00114, EC 1.4.1.13). Catalysed by glutamate synthase (NADPH) large chain: BF38_1759.
  Glycine <=> L-Serine. 5,10-Methylenetetrahydrofolate + Glycine + H2O <=> Tetrahydrofolate + L-Serine (R00945, EC 2.1.2.1). Catalysed by glycine hydroxymethyltransferase: BF38_1043.
  L-Serine => Pyruvate. L-Serine <=> Pyruvate + Ammonia (R00220, EC 4.3.1.17, 4.3.1.19). Catalysed by L-serine dehydratase: sdaAA (BF38_4435), sdaAB (BF38_4436), sdaAA (BF38_5310), sdaAB (BF38_5311); threonine dehydratase: ilvA.
  (S)-1-Pyrroline-5-carboxylate => L-Proline. L-Proline + NAD+ <=> (S)-1-Pyrroline-5-carboxylate + NADH + H+ (R01248, EC 1.5.1.2). Catalysed by pyrroline-5-carboxylate reductase: proC.
  O-Phospho-L-serine => L-Cysteine. O-Phospho-L-serine + Hydrogen sulfide <=> L-Cysteine + Orthophosphate (R07274, EC 2.5.1.47). Catalysed by cysteine synthase: cysK.
  L-Phenylalanine => L-Tyrosine. Tetrahydrobiopterin + L-Phenylalanine + Oxygen <=> Dihydrobiopterin + L-Tyrosine + H2O (R01795, EC 1.14.16.1). Catalysed by phenylalanine-4-hydroxylase: BF38_112.
  L-Histidinol => L-Histidine. L-Histidinol + 2 NAD+ + H2O <=> L-Histidine + 2 NADH + 2 H+ (R01158, EC 1.1.1.23). Catalysed by histidinol dehydrogenase: hisD.
  L-Leucine <=> 4-Methyl-2-oxopentanoate. L-Leucine + 2-Oxoglutarate <=> 4-Methyl-2-oxopentanoate + L-Glutamate (R01090, EC 2.6.1.42). Catalysed by branched-chain amino acid aminotransferase: ilvE.

This pathway is Biosynthesis of amino acids - Bacillus thuringiensis HD1011.
KEGG pathway btw01230
Class: Pathway map

[Modules complete in this genome]
  Lysine biosynthesis, DAP aminotransferase pathway, aspartate => lysine (M00527)
  Valine/isoleucine biosynthesis, pyruvate => valine / 2-oxobutanoate => isoleucine (M00019)
  Cysteine biosynthesis, serine => cysteine (M00021)
  Shikimate pathway, phosphoenolpyruvate + erythrose-4P => chorismate (M00022)
  Tryptophan biosynthesis, chorismate => tryptophan (M00023)
  Histidine biosynthesis, PRPP => histidine (M00026)
  Ornithine biosynthesis, glutamate => ornithine (M00028)
  Citrate cycle, first carbon oxidation, oxaloacetate => 2-oxoglutarate (M00010)
  Glycolysis, core module involving three-carbon compounds (M00002)
  PRPP biosynthesis, ribose-5P => PRPP (M00005)
  Lysine biosynthesis, acetyl-DAP pathway, aspartate => lysine (M00525)
  Pentose phosphate pathway, non-oxidative phase, fructose-6P => ribose-5P (M00007)
  Proline biosynthesis, glutamate => proline (M00015)
  Methionine biosynthesis, aspartate => homoserine => methionine (M00017)
  Threonine biosynthesis, aspartate => homoserine => threonine (M00018)
  Isoleucine biosynthesis, threonine => 2-oxobutanoate => isoleucine (M00570)
  Leucine biosynthesis, 2-oxoisovalerate => 2-oxoisocaproate (M00432)
  Cysteine biosynthesis, methionine => cysteine (M00609)
  Arginine biosynthesis, ornithine => arginine (M00844)
